Fructose and mannose metabolism in Mediterraneibacter gnavus ATCC 29149
Subsystem of Ruminococcus (TobyL98/RP2_gutFBA), a genome-scale metabolic model of Mediterraneibacter gnavus ATCC 29149. It holds 6 reactions and 7 genes.

1. D-Fructose 1-phosphate D-glyceraldehyde-3-phosphate-lyase (FBA2), EC 4.1.2.13
   D-Fructose 1-phosphate <=> D-Glyceraldehyde + Dihydroxyacetone phosphate  (cytosol)
   Genes: 411470.6.peg.1412

2. L-fucose isomerase (FCI), EC 5.3.1.3
   L-fucose <=> L-fuculose  (cytosol)
   Genes: 411470.6.peg.930

3. L-fuculokinase (FCLK), EC 2.7.1.51
   ATP + L-fuculose => proton + ADP + L-Fuculose 1-phosphate  (cytosol)
   Genes: 411470.6.peg.929

4. hexokinase (D-fructose:ATP) (HEX7), EC 2.7.1.1, 2.7.1.4
   ATP + D-Fructose => proton + ADP + D-Fructose 6-phosphate  (cytosol)
   Genes: 411470.6.peg.2609 or 411470.6.peg.677

5. L-rhamnose isomerase (RMI), EC 5.3.1.14
   L-Rhamnose <=> L-Rhamnulose  (cytosol)
   Genes: 411470.6.peg.869

6. rhamnulokinase (RMK), EC 2.7.1.5
   ATP + L-Rhamnulose => proton + ADP + L-Rhamnulose 1-phosphate  (cytosol)
   Genes: 411470.6.peg.868

Genes: 411470.6.peg.1412, 411470.6.peg.930, 411470.6.peg.929, 411470.6.peg.2609, 411470.6.peg.677, 411470.6.peg.869, 411470.6.peg.868